One subsystem of 1262869.0 (lanl/friendlyNets), a genome-scale metabolic model of Dialister sp. CAG:357: 3 reactions and 1 gene.
The model file names no subsystems; reactions are grouped by the subsystem or pathway that their identifiers have in BiGG, VMH, KEGG or MetaCyc, so a group may be only a fragment of its pathway.

1. GTP 7,8-8,9-dihydrolase, EC 3.5.4.16
   H2O + GTP → Formate + H+ + 7,8-Dihydroneopterin 3'-triphosphate  (cytosol)
   Genes: CDD78953.1

2. 1,4-dihydroxy-2-naphthoate octaprenyltransferase, EC 2.5.1.74
   1-4-Dihydroxy-2-naphthoate + Farnesylfarnesylgeraniol → CO2 + PPi + 2-Demethylmenaquinol 8  (cytosol)

3. 5-demethylubiquinone-8 methyltransferase, EC 2.1.1.64
   S-Adenosyl-L-methionine + 2-Octaprenyl-3-methyl-5-hydroxy-6-methoxy-1,4-benzoquinone → S-Adenosyl-homocysteine + H+ + Ubiquinol-8  (cytosol)

Subsystem: superpathway of chorismate metabolism